One subsystem of JX_bin_40_pep (JianfengLiu1/Biohydrogen_GEMs_iMeta), a genome-scale metabolic model of an organism or community that the file does not name: 8 reactions and 11 genes.
The model file names no subsystems; reactions are grouped by the subsystem or pathway that their identifiers have in BiGG, VMH, KEGG or MetaCyc, so a group may be only a fragment of its pathway.

- 6-Phospho-D-gluconate => 2-Dehydro-3-deoxy-D-gluconate 6-phosphate + H2O in the cytosol. 6-phosphogluconate dehydratase (EC 4.2.1.12), encoded by JX_bin_40_GM000438 or JX_bin_40_GM000591.
- 2-Dehydro-3-deoxy-D-gluconate 6-phosphate => Glyceraldehyde 3-phosphate + Pyruvate in the cytosol. 2-dehydro-3-deoxy-phosphogluconate aldolase (EC 4.1.2.14, 4.1.2.55), encoded by JX_bin_40_GM000526.
- Glyceraldehyde 3-phosphate + Sedoheptulose 7-phosphate <=> D-Erythrose 4-phosphate + D-Fructose 6-phosphate in the cytosol. Transaldolase (EC 2.2.1.2), no gene assigned.
- Sedoheptulose 1,7-bisphosphate <=> Dihydroxyacetone phosphate + D-Erythrose 4-phosphate in the cytosol. Sedoheptulose 1,7-bisphosphate D-glyceraldehyde-3-phosphate-lyase (EC 4.1.2.13), encoded by JX_bin_40_GM000573 or JX_bin_40_GM000813.
- D-Glucose 6-phosphate <=> Beta D glucose 6 phosphate in the cytosol. Glucose 6 phosphate isomerase (EC 5.1.3.15, 5.3.1.9), encoded by JX_bin_40_GM000590.
- ATP + Sedoheptulose 7-phosphate => ADP + H+ + Sedoheptulose 1,7-bisphosphate in the cytosol. Phosphofructokinase (s7p) (EC 2.7.1.11), encoded by JX_bin_40_GM000100 or JX_bin_40_GM000456 or JX_bin_40_GM000498.
- Alpha-D-Ribose 5-phosphate <=> D-Ribulose 5-phosphate in the cytosol. Ribose-5-phosphate isomerase (EC 5.3.1.6), encoded by JX_bin_40_GM000683.
- D-Ribulose 5-phosphate <=> D-Xylulose 5-phosphate in the cytosol. Ribulose 5-phosphate 3-epimerase (EC 5.1.3.1), encoded by JX_bin_40_GM000781.

Subsystem: Pentose phosphate pathway